A KEGG organism pathway
Organism: Echinicola vietnamensis (Prokaryotes > Bacteria > Bacteroidota > Echinicola)
Projected from a reference pathway through KEGG orthologs, so not all of it need apply to this organism.

[Reaction sequence 1]
1. Pyruvate => (S)-2-Acetolactate. (S)-2-Acetolactate + CO2 <=> 2 Pyruvate (R00226, EC 2.2.1.6). Catalysed by acetolactate synthase I/II/III large subunit: Echvi_2056; acetolactate synthase I/III small subunit: Echvi_2057.
2. (S)-2-Acetolactate <=> 3-Hydroxy-3-methyl-2-oxobutanoic acid (R05071, EC 1.1.1.86). Catalysed by ketol-acid reductoisomerase: Echvi_2058.
3. 3-Hydroxy-3-methyl-2-oxobutanoic acid => (R)-2,3-Dihydroxy-3-methylbutanoate. (R)-2,3-Dihydroxy-3-methylbutanoate + NADP+ <=> 3-Hydroxy-3-methyl-2-oxobutanoic acid + NADPH + H+ (R04440, EC 1.1.1.86). Catalysed by ketol-acid reductoisomerase: Echvi_2058.
- Alternative to steps 2-3: (S)-2-Acetolactate => (R)-2,3-Dihydroxy-3-methylbutanoate. (R)-2,3-Dihydroxy-3-methylbutanoate + NADP+ <=> (S)-2-Acetolactate + NADPH + H+ (R04439, EC 1.1.1.86). Catalysed by ketol-acid reductoisomerase: Echvi_2058.
4. (R)-2,3-Dihydroxy-3-methylbutanoate => 3-Methyl-2-oxobutanoic acid. (R)-2,3-Dihydroxy-3-methylbutanoate <=> 3-Methyl-2-oxobutanoic acid + H2O (R04441, EC 4.2.1.9). Catalysed by dihydroxy-acid dehydratase: Echvi_2055.
5. 3-Methyl-2-oxobutanoic acid <=> L-Valine. L-Valine + 2-Oxoglutarate <=> 3-Methyl-2-oxobutanoic acid + L-Glutamate (R01214, EC 2.6.1.42). Catalysed by branched-chain amino acid aminotransferase: Echvi_0009, Echvi_1626, Echvi_2202.
6. New starting compound: 2-Oxobutanoate => (S)-2-Aceto-2-hydroxybutanoate. Pyruvate + 2-Oxobutanoate <=> (S)-2-Aceto-2-hydroxybutanoate + CO2 (R08648, EC 2.2.1.6). Catalysed by acetolactate synthase I/II/III large subunit: Echvi_2056; acetolactate synthase I/III small subunit: Echvi_2057.
7. (S)-2-Aceto-2-hydroxybutanoate <=> (R)-3-Hydroxy-3-methyl-2-oxopentanoate (R05069, EC 1.1.1.86). Catalysed by ketol-acid reductoisomerase: Echvi_2058.
8. (R)-3-Hydroxy-3-methyl-2-oxopentanoate => (R)-2,3-Dihydroxy-3-methylpentanoate. (R)-2,3-Dihydroxy-3-methylpentanoate + NADP+ <=> (R)-3-Hydroxy-3-methyl-2-oxopentanoate + NADPH + H+ (R05068, EC 1.1.1.86). Catalysed by ketol-acid reductoisomerase: Echvi_2058.
9. (R)-2,3-Dihydroxy-3-methylpentanoate => (S)-3-Methyl-2-oxopentanoic acid. (R)-2,3-Dihydroxy-3-methylpentanoate <=> (S)-3-Methyl-2-oxopentanoic acid + H2O (R05070, EC 4.2.1.9). Catalysed by dihydroxy-acid dehydratase: Echvi_2055.
10. (S)-3-Methyl-2-oxopentanoic acid <=> L-Isoleucine. L-Isoleucine + 2-Oxoglutarate <=> (S)-3-Methyl-2-oxopentanoic acid + L-Glutamate (R02199, EC 2.6.1.42). Catalysed by branched-chain amino acid aminotransferase: Echvi_0009, Echvi_1626, Echvi_2202.

[Reaction sequence 2]
1. Oxaloacetate + Acetyl-CoA => Citrate. Citrate + CoA <=> Acetyl-CoA + H2O + Oxaloacetate (R00351, EC 2.3.3.1). Catalysed by citrate synthase: Echvi_3057.
2. Citrate => Isocitrate. Citrate <=> cis-Aconitate + H2O (R01325, EC 4.2.1.3). Catalysed by aconitate hydratase A / 2-methylisocitrate dehydratase: Echvi_2531, Echvi_4039. Then: Isocitrate <=> cis-Aconitate + H2O (R01900, EC 4.2.1.3). Catalysed by aconitate hydratase A / 2-methylisocitrate dehydratase: Echvi_2531, Echvi_4039. Alternatively: Citrate <=> Isocitrate (R01324, EC 4.2.1.3). Catalysed by aconitate hydratase A / 2-methylisocitrate dehydratase: Echvi_2531, Echvi_4039.
3. Isocitrate => 2-Oxoglutarate. Isocitrate + NADP+ <=> Oxalosuccinate + NADPH + H+ (R01899, EC 1.1.1.42). Catalysed by isocitrate dehydrogenase: Echvi_1839, Echvi_4068. Then: Oxalosuccinate <=> 2-Oxoglutarate + CO2 (R00268, EC 1.1.1.42). Catalysed by isocitrate dehydrogenase: Echvi_1839, Echvi_4068. Alternatively: Isocitrate + NADP+ <=> 2-Oxoglutarate + CO2 + NADPH + H+ (R00267, EC 1.1.1.42). Catalysed by isocitrate dehydrogenase: Echvi_1839, Echvi_4068.

[Reaction sequence 3]
1. Pyruvate => (R)-2-Methylmalate. Acetyl-CoA + Pyruvate + H2O <=> (R)-2-Methylmalate + CoA (R07399, EC 2.3.3.21). Catalysed by (R)-citramalate synthase: Echvi_2061.
2. (R)-2-Methylmalate => 2-Methylmaleate. (R)-2-Methylmalate <=> 2-Methylmaleate + H2O (R03896, EC 4.2.1.35). Catalysed by 3-isopropylmalate/(R)-2-methylmalate dehydratase large subunit: Echvi_2059; 3-isopropylmalate/(R)-2-methylmalate dehydratase small subunit: Echvi_2060.
3. 2-Methylmaleate => D-erythro-3-Methylmalate. 2-Methylmaleate + H2O <=> D-erythro-3-Methylmalate (R03898, EC 4.2.1.35). Catalysed by 3-isopropylmalate/(R)-2-methylmalate dehydratase large subunit: Echvi_2059; 3-isopropylmalate/(R)-2-methylmalate dehydratase small subunit: Echvi_2060.
4. D-erythro-3-Methylmalate => 2-Oxobutanoate. 2-Oxobutanoate + CO2 + NADH + H+ <=> D-erythro-3-Methylmalate + NAD+ (R00994, EC 1.1.1.85). Catalysed by 3-isopropylmalate dehydrogenase: Echvi_2062.

[Reaction sequence 4]
1. 3-Methyl-2-oxobutanoic acid + Acetyl-CoA => alpha-Isopropylmalate. alpha-Isopropylmalate + CoA <=> Acetyl-CoA + 3-Methyl-2-oxobutanoic acid + H2O (R01213, EC 2.3.3.13). Catalysed by 2-isopropylmalate synthase: Echvi_3833.
2. alpha-Isopropylmalate => (2R,3S)-3-Isopropylmalate. alpha-Isopropylmalate <=> 2-Isopropylmaleate + H2O (R03968, EC 4.2.1.33). Catalysed by 3-isopropylmalate/(R)-2-methylmalate dehydratase large subunit: Echvi_2059; 3-isopropylmalate/(R)-2-methylmalate dehydratase small subunit: Echvi_2060. Then: (2R,3S)-3-Isopropylmalate <=> 2-Isopropylmaleate + H2O (R04001, EC 4.2.1.33). Catalysed by 3-isopropylmalate/(R)-2-methylmalate dehydratase large subunit: Echvi_2059; 3-isopropylmalate/(R)-2-methylmalate dehydratase small subunit: Echvi_2060.
3. (2R,3S)-3-Isopropylmalate => 4-Methyl-2-oxopentanoate. (2R,3S)-3-Isopropylmalate + NAD+ <=> (2S)-2-Isopropyl-3-oxosuccinate + NADH + H+ (R04426, EC 1.1.1.85). Catalysed by 3-isopropylmalate dehydrogenase: Echvi_2062. Then: 4-Methyl-2-oxopentanoate + CO2 <=> (2S)-2-Isopropyl-3-oxosuccinate (R01652). Non-enzymatic.

[Reaction sequence 5 (genes listed for only part of it)]
1. L-Glutamate => N-Acetyl-L-glutamate. Reaction R00259. No gene is listed for this step.
2. N-Acetyl-L-glutamate => N-Acetyl-L-glutamate 5-phosphate. ATP + N-Acetyl-L-glutamate <=> ADP + N-Acetyl-L-glutamate 5-phosphate (R02649, EC 2.7.2.8). Catalysed by acetylglutamate kinase: Echvi_3850.
3. N-Acetyl-L-glutamate 5-phosphate => N-Acetyl-L-glutamate 5-semialdehyde. N-Acetyl-L-glutamate 5-semialdehyde + Orthophosphate + NADP+ <=> N-Acetyl-L-glutamate 5-phosphate + NADPH + H+ (R03443, EC 1.2.1.38). Catalysed by N-acetyl-gamma-glutamyl-phosphate reductase: Echvi_3847.
4. N-Acetyl-L-glutamate 5-semialdehyde => N-Acetylornithine. N-Acetylornithine + 2-Oxoglutarate <=> N-Acetyl-L-glutamate 5-semialdehyde + L-Glutamate (R02283, EC 2.6.1.11). Catalysed by acetylornithine/N-succinyldiaminopimelate aminotransferase: Echvi_3848.
5. N-Acetylornithine => L-Ornithine. N-Acetylornithine + H2O <=> Acetate + L-Ornithine (R00669, EC 3.5.1.16). Catalysed by acetylornithine deacetylase: Echvi_3851.

[Further reactions]
- L-Aspartate => 4-Phospho-L-aspartate. ATP + L-Aspartate <=> ADP + 4-Phospho-L-aspartate (R00480, EC 2.7.2.4). Catalysed by aspartate kinase: Echvi_1218, Echvi_1827.
- 4-Phospho-L-aspartate => L-Aspartate 4-semialdehyde. L-Aspartate 4-semialdehyde + Orthophosphate + NADP+ <=> 4-Phospho-L-aspartate + NADPH + H+ (R02291, EC 1.2.1.11). Catalysed by aspartate-semialdehyde dehydrogenase: Echvi_0713.
- 2-Oxoglutarate <=> L-Glutamate. L-Alanine + 2-Oxoglutarate <=> Pyruvate + L-Glutamate (R00258, EC 2.6.1.2). Catalysed by alanine-synthesizing transaminase: Echvi_0032.
- Links 2-Oxoglutarate + L-Phenylalanine and L-Glutamate + Phenylpyruvate. L-Phenylalanine + 2-Oxoglutarate <=> Phenylpyruvate + L-Glutamate (R00694, EC 2.6.1.1). Catalysed by aspartate aminotransferase: Echvi_0675.
- Links 2-Oxoglutarate + L-Tyrosine and L-Glutamate + 3-(4-Hydroxyphenyl)pyruvate. L-Tyrosine + 2-Oxoglutarate <=> 3-(4-Hydroxyphenyl)pyruvate + L-Glutamate (R00734, EC 2.6.1.1). Catalysed by aspartate aminotransferase: Echvi_0675.
- 2-Oxoglutarate => Succinyl-CoA. 2-Oxoglutarate + CoA + NAD+ <=> Succinyl-CoA + CO2 + NADH + H+ (R08549, EC 1.2.1.105). Catalysed by 2-oxoglutarate dehydrogenase E1 component: Echvi_0773; dihydrolipoyl dehydrogenase: Echvi_0770, Echvi_4609; 2-oxoglutarate dehydrogenase E2 component (dihydrolipoamide succinyltransferase): Echvi_0772, Echvi_2446.
- 2-Oxoadipate => Glutaryl-CoA. 2-Oxoadipate + CoA + NAD+ <=> Glutaryl-CoA + CO2 + NADH + H+ (R01933, EC 1.2.1.-). Catalysed by dihydrolipoyl dehydrogenase: Echvi_0770, Echvi_4609; 2-oxoglutarate dehydrogenase E2 component (dihydrolipoamide succinyltransferase): Echvi_0772, Echvi_2446.
- Pyruvate => Acetyl-CoA. Pyruvate + CoA + NAD+ <=> Acetyl-CoA + CO2 + NADH + H+ (R00209, EC 1.2.1.104). Catalysed by pyruvate dehydrogenase E1 component subunit alpha: Echvi_1221; pyruvate dehydrogenase E1 component subunit beta: Echvi_3823; dihydrolipoyl dehydrogenase: Echvi_0770, Echvi_4609; pyruvate dehydrogenase E2 component (dihydrolipoyllysine-residue acetyltransferase): Echvi_3886.
- 3-Methyl-2-oxobutanoic acid => 2-Methylpropanoyl-CoA. 3-Methyl-2-oxobutanoic acid + CoA + NAD+ <=> 2-Methylpropanoyl-CoA + CO2 + NADH + H+ (R01210, EC 1.2.1.25). Catalysed by dihydrolipoyl dehydrogenase: Echvi_0770, Echvi_4609; 2-oxoisovalerate dehydrogenase E1 component: Echvi_1750.
- 2-Oxobutanoate <=> (S)-2-Aminobutanoate. (S)-2-Aminobutanoate + 2-Oxoglutarate <=> 2-Oxobutanoate + L-Glutamate (R10991, EC 2.6.1.42). Catalysed by branched-chain amino acid aminotransferase: Echvi_0009, Echvi_1626, Echvi_2202.
- (S)-3-Methyl-2-oxopentanoic acid => (S)-2-Methylbutanoyl-CoA. (S)-3-Methyl-2-oxopentanoic acid + CoA + NAD+ <=> (S)-2-Methylbutanoyl-CoA + CO2 + NADH + H+ (R03171, EC 1.2.1.25). Catalysed by dihydrolipoyl dehydrogenase: Echvi_0770, Echvi_4609; 2-oxoisovalerate dehydrogenase E1 component: Echvi_1750.
- Oxaloacetate <=> L-Aspartate. L-Aspartate + 2-Oxoglutarate <=> Oxaloacetate + L-Glutamate (R00355, EC 2.6.1.1). Catalysed by aspartate aminotransferase: Echvi_0675.
- alpha-Isopropylmalate => (2R,3S)-3-Isopropylmalate. (2R,3S)-3-Isopropylmalate <=> alpha-Isopropylmalate (R10170, EC 4.2.1.33). Catalysed by 3-isopropylmalate/(R)-2-methylmalate dehydratase large subunit: Echvi_2059; 3-isopropylmalate/(R)-2-methylmalate dehydratase small subunit: Echvi_2060.
- (2R,3S)-3-Isopropylmalate => 4-Methyl-2-oxopentanoate. (2R,3S)-3-Isopropylmalate + NAD+ <=> 4-Methyl-2-oxopentanoate + CO2 + NADH + H+ (R10052, EC 1.1.1.85). Catalysed by 3-isopropylmalate dehydrogenase: Echvi_2062.
- 4-Methyl-2-oxopentanoate <=> L-Leucine. L-Leucine + 2-Oxoglutarate <=> 4-Methyl-2-oxopentanoate + L-Glutamate (R01090, EC 2.6.1.42). Catalysed by branched-chain amino acid aminotransferase: Echvi_0009, Echvi_1626, Echvi_2202.
- 4-Methyl-2-oxopentanoate => 3-Methylbutanoyl-CoA. 4-Methyl-2-oxopentanoate + CoA + NAD+ <=> 3-Methylbutanoyl-CoA + CO2 + NADH + H+ (R01651, EC 1.2.1.25). Catalysed by dihydrolipoyl dehydrogenase: Echvi_0770, Echvi_4609; 2-oxoisovalerate dehydrogenase E1 component: Echvi_1750.
- 2-(2'-Methylthio)ethylmalic acid <=> 3-(2'-Methylthio)ethylmalic acid (R08620, EC 4.2.1.170). Catalysed by 3-isopropylmalate/(R)-2-methylmalate dehydratase large subunit: Echvi_2059.
- Links 2-Oxo-5-methylthiopentanoic acid and Homomethionine. 2-Oxo-5-methylthiopentanoic acid + L-Amino acid <=> Homomethionine + 2-Oxo acid (R08622, EC 2.6.1.-). Catalysed by branched-chain amino acid aminotransferase: Echvi_0009, Echvi_1626, Echvi_2202.
- 2-(3'-Methylthio)propylmalic acid <=> 3-(3'-Methylthio)propylmalic acid (R08624, EC 4.2.1.170). Catalysed by 3-isopropylmalate/(R)-2-methylmalate dehydratase large subunit: Echvi_2059.
- Links 2-Oxo-6-methylthiohexanoic acid and Dihomomethionine. 2-Oxo-6-methylthiohexanoic acid + L-Amino acid <=> Dihomomethionine + 2-Oxo acid (R08626, EC 2.6.1.-). Catalysed by branched-chain amino acid aminotransferase: Echvi_0009, Echvi_1626, Echvi_2202.
- 2-(4'-Methylthio)butylmalic acid <=> 3-(4'-Methylthio)butylmalic acid (R08628, EC 4.2.1.170). Catalysed by 3-isopropylmalate/(R)-2-methylmalate dehydratase large subunit: Echvi_2059.
- 2-(5'-Methylthio)pentylmalic acid <=> 3-(5'-Methylthio)pentylmalic acid (R08634, EC 4.2.1.170). Catalysed by 3-isopropylmalate/(R)-2-methylmalate dehydratase large subunit: Echvi_2059.
- 2-(6'-Methylthio)hexylmalic acid <=> 3-(6'-Methylthio)hexylmalic acid (R08641, EC 4.2.1.170). Catalysed by 3-isopropylmalate/(R)-2-methylmalate dehydratase large subunit: Echvi_2059.
- 2-(7'-Methylthio)heptylmalic acid <=> 3-(7'-Methylthio)heptylmalic acid (R08645, EC 4.2.1.170). Catalysed by 3-isopropylmalate/(R)-2-methylmalate dehydratase large subunit: Echvi_2059.

The pathway described above: 2-Oxocarboxylic acid metabolism - Echinicola vietnamensis
KEGG pathway evi01210
Class: Pathway map

[Modules complete in this genome]
- Valine/isoleucine biosynthesis, pyruvate => valine / 2-oxobutanoate => isoleucine (M00019)
- Citrate cycle, first carbon oxidation, oxaloacetate => 2-oxoglutarate (M00010)
- Citrate cycle, second carbon oxidation, 2-oxoglutarate => oxaloacetate (M00011)
- Isoleucine biosynthesis, pyruvate => 2-oxobutanoate (M00535)
- Leucine biosynthesis, 2-oxoisovalerate => 2-oxoisocaproate (M00432)
- Pyruvate oxidation, pyruvate => acetyl-CoA (M00307)
